Carbohydrate Metabolism in an organism or community that the file does not name
Subsystem of P3_A3 (Mvgnu/glyclact), a genome-scale metabolic model of an organism or community that the file does not name. It holds 19 reactions and 17 genes.
The model file names no subsystems; reactions are grouped by the subsystem or pathway that their identifiers have in BiGG, VMH, KEGG or MetaCyc, so a group may be only a fragment of its pathway.

reaction | equation | compartment | EC | gene rule | PMID
6-phospho-beta-galactosidase | H2O + Lactose-6-phosphate ⇌ D-Galactose 6-phosphate + Beta-D-Glucose | cytosol | - | AGLDBDBL_01784 | -
ATP D-glucose 6-phosphotransferase | ATP + Beta-D-Glucose → ADP + Beta D glucose 6 phosphate + H+ | cytosol | - | AGLDBDBL_00992 | -
Alpha-D-Glucose 1-epimerase | D-Glucose ⇌ Beta-D-Glucose | cytosol | - | AGLDBDBL_01170 | -
Arbutin 6-phosphate glucohydrolase | Arbutin 6-phosphate + H2O → Beta D glucose 6 phosphate + Hydroquinone | cytosol | - | AGLDBDBL_02800 | -
Acetate CoA ligase AMP-forming | Acetate + ATP → Acetyl adenylate + Diphosphate | cytosol | - | AGLDBDBL_02013 | -
Acetyl adenylate CoA ligase AMP-forming | Acetyl adenylate + CoA ⇌ Acetyl-CoA + AMP | cytosol | - | AGLDBDBL_02013 | -
Arabino-3-hexulose-6-P Isomerase | D-Fructose 6-phosphate → Arabino-3-hexulose-6-P | cytosol | - | AGLDBDBL_02620 | -
Ribulose-5-P Synthetase | Arabino-3-hexulose-6-P → Formaldehyde + D-Ribulose 5-phosphate | cytosol | - | AGLDBDBL_02619 | -
D-Ribitol-5-phosphate NAD 2-oxidoreductase | D-ribitol 5-phosphate + NAD+ ⇌ H+ + NADH + D-Ribulose 5-phosphate | cytosol | - | AGLDBDBL_02533 | -
D-Ribitol-5-phosphate NADP 2-oxidoreductase | H+ + NADPH + D-Ribulose 5-phosphate → D-ribitol 5-phosphate + NADP+ | cytosol | - | AGLDBDBL_02533 | -
N-acetyl-D-mannosamine kinase | N-Acetyl-D-mannosamine + ATP → N-Acetyl-D-mannosamine 6-phosphate + ADP + H+ | cytosol | - | AGLDBDBL_00243 | -
Gluconokinase | ATP + D-Gluconate → 6-Phospho-D-gluconate + ADP + H+ | cytosol | - | AGLDBDBL_01388 | -
Hexokinase (D-glucose:ATP) | ATP + D-Glucose → ADP + D-Glucose 6-phosphate + H+ | cytosol | - | AGLDBDBL_00992 | -
NAD synthase (nh3) | ATP + Deamino-NAD+ + Ammonium → AMP + NAD+ + Diphosphate + H+ | cytosol | - | AGLDBDBL_01346 | -
Phosphoglycolate phosphatase | 2-Phosphoglycolate + H2O → Glycolate + Phosphate | cytosol | - | AGLDBDBL_00124 | -
6-pyruvoyltetrahydropterin synthase | 2-Amino-4-hydroxy-6-(erythro-1,2,3-trihydroxypropyl)dihydropteridine triphosphate ⇌ 6-Pyruvoyl-5,6,7,8-tetrahydropterin + Inorganic triphosphate | cytosol | - | AGLDBDBL_00297 | -
Salicylate NADH oxygen oxidoreductase 1-hydroxylating | 2 H+ + NADH + O2 + Salicylate → Catechol + CO2 + H2O + NAD+ | cytosol | - | AGLDBDBL_00547 | -
Catechol oxygen 2 3-oxidoreductasedecyclizing | Catechol + O2 → 2-Hydroxymuconate semialdehyde | cytosol | - | AGLDBDBL_02714 | -
Tagatose-6-phosphate kinase | ATP + D-Tagatose 6-phosphate → ADP + D-Tagatose 1,6-biphosphate + H+ | cytosol | - | AGLDBDBL_01785 and AGLDBDBL_01786 | -

Genes: AGLDBDBL_01784, AGLDBDBL_02013, AGLDBDBL_02800, AGLDBDBL_02620, AGLDBDBL_00243, AGLDBDBL_02714, AGLDBDBL_02533, AGLDBDBL_00992, AGLDBDBL_01170, AGLDBDBL_01388, AGLDBDBL_01346, AGLDBDBL_00124, AGLDBDBL_00297, AGLDBDBL_02619, AGLDBDBL_00547, AGLDBDBL_01785, AGLDBDBL_01786